One subsystem of UTI89 (PaulineGHG/aucomana), a genome-scale metabolic model of an organism or community that the file does not name: 5 reactions and 4 genes.

1. Ornithine--oxo-glutarate aminotransferase
   L-ornithine + 2-oxoglutarate <-> L-glutamate + L-glutamate-5-semialdehyde  (cytosol)
   Genes: UTI89_C3511

2. glutamate 5-kinase
   L-glutamate + ATP -> γ-L-glutamyl 5-phosphate + ADP  (cytosol)
   Genes: UTI89_C0283

3. gamma-glutamyl phosphate reductase
   γ-L-glutamyl 5-phosphate + NADPH + H+ -> NADP+ + L-glutamate-5-semialdehyde + phosphate  (cytosol)
   Genes: UTI89_C0284

4. L-glutamate 5-semialdehyde dehydratase (spontaneous)
   H+ + H2O + (S)-1-pyrroline-5-carboxylate <-> L-glutamate-5-semialdehyde  (cytosol)

5. RXN-14903
   L-proline + an electron-transfer quinone -> (S)-1-pyrroline-5-carboxylate + an electron-transfer quinol + H+  (cytosol)
   Genes: UTI89_C1077

Genes: UTI89_C0283, UTI89_C0284, UTI89_C3511, UTI89_C1077

Subsystem: L-Ndelta-acetylornithine biosynthesis